One subsystem of C_beijerinckii_13821 (DriesClose/Validation-PaRMMoSaHN), a genome-scale metabolic model of an organism or community that the file does not name: 4 reactions and 10 genes.

1. L-arginine:pyruvate aminotransferase, EC 2.6.1.84
   Pyruvate + L-Arginine <-> L-Alanine + 2-Oxo-5-guanidinopentanoate  (cytosol)
   Genes: EGBHEG_00200 or EGBHEG_09735 or EGBHEG_10665
   KEGG R08197; MetaNetX MNXR96038

2. 2-oxo-5-Guanidinopentanoate carboxy-lyase, EC 4.1.1.75
   H+ + 2-Oxo-5-guanidinopentanoate -> CO2 + 4-Guanidinobutanal  (cytosol)
   Genes: EGBHEG_04425 or EGBHEG_04925 or EGBHEG_05630 or EGBHEG_23935
   KEGG R03178; MetaNetX MNXR102132

3. 4-Guanidinobutanal:NAD+ 1-oxidoreductase, EC 1.2.1.54
   H2O + NAD + 4-Guanidinobutanal <-> 2 H+ + NADH + 4-Guanidinobutanoate  (cytosol)
   Genes: EGBHEG_04120 or EGBHEG_26430 or EGBHEG_26450
   KEGG R03177; MetaNetX MNXR100083

4. 4-Guanidinobutanoate amidinohydrolase, EC 3.5.3.7
   H2O + 4-Guanidinobutanoate -> Urea + GABA  (cytosol)
   KEGG R01990; MetaNetX MNXR100467

Subsystem: L-arginine degradation IX (arginine:pyruvate transaminase pathway)